# Thiamine metabolism - Bradyrhizobium genosp. A
KEGG pathway bgea00730
Organism: Bradyrhizobium genosp. A (Prokaryotes > Bacteria > Alphaproteobacteria > Bradyrhizobium)
Genes are placed on KEGG's reference pathway by orthology. The organism may not use every step.
Only part of this genome's gene assignments is listed here.
Class: Metabolism > Metabolism of cofactors and vitamins

## Reactions
* Aminoimidazole ribotide => 4-Amino-2-methyl-5-(phosphooxymethyl)pyrimidine. Aminoimidazole ribotide + S-Adenosyl-L-methionine <=> 4-Amino-2-methyl-5-(phosphooxymethyl)pyrimidine + 5'-Deoxyadenosine + L-Methionine + Formate + CO (R03472, EC 4.1.99.17). Catalysed by phosphomethylpyrimidine synthase: thiC (ACP2YP_30780).
* Thiamin monophosphate => Thiamin diphosphate. ATP + Thiamin monophosphate <=> ADP + Thiamin diphosphate (R00617, EC 2.7.4.16). Catalysed by thiamine-monophosphate kinase: thiL (ACP2YP_22485).
